AGORA2 Staphylococcus aureus M0029: Fructose and mannose metabolism
Organism: Staphylococcus aureus M0029
6 reactions and 6 genes.

1. D-Fructose 1-Phosphate D-Glyceraldehyde-3-Phosphate-Lyase (FBA2), EC 4.1.2.13
   D-Fructose 1-phosphate <=> Dihydroxyacetone phosphate + D-Glyceraldehyde  (cytosol)
   Genes: SWE_RS12000

2. Hexokinase (D-Mannose:ATP) (HEX4), EC 2.7.1.1, 2.7.1.7
   ATP + D-Mannose => ADP + H+ + D-Mannose 6-phosphate  (cytosol)

3. Mannose-6-Phosphate Isomerase (MAN6PI), EC 5.3.1.8
   D-Mannose 6-phosphate <=> D-Fructose 6-phosphate  (cytosol)
   Genes: SWE_RS14875 or SWE_RS12090

4. mannitol-1-phosphate 5-dehydrogenase (M1PD), EC 1.1.1.17
   D-Mannitol 1-phosphate + NAD+ <=> D-Fructose 6-phosphate + H+ + NADH  (cytosol)
   Genes: SWE_RS12145

5. Phosphomannomutase (PMANM), EC 5.4.2.8
   D-Mannose 1-phosphate <=> D-Mannose 6-phosphate  (cytosol)
   Genes: SWE_RS14125

6. Hexokinase (D-Fructose:ATP) (HEX7), EC 2.7.1.1, 2.7.1.4
   ATP + D-Fructose => ADP + D-Fructose 6-phosphate + H+  (cytosol)
   Genes: SWE_RS11555